Drug metabolism - other enzymes in Gardnerella vaginalis
Subsystem of 2702.434 (emmamglass/bacterialvaginosis_interactions), a genome-scale metabolic model of Gardnerella vaginalis. It holds 6 reactions and 5 genes.
The model file names no subsystems; reactions are grouped by the subsystem or pathway that their identifiers have in BiGG, VMH, KEGG or MetaCyc, so a group may be only a fragment of its pathway.
Identifiers like psyt:DSAG12_03462 are KEGG genes, often of other species, which seem to stand in for this genome's matching genes.

reaction | equation | compartment | EC | gene rule | PMID
rxn11757_c: 5-fluorouridine:phosphate alpha-D-ribosyltransferase | 5-FU + Ribose 1-phosphate => 5-Fluorouridine + Phosphate | cytosol | 2.4.2.3 | psyt:DSAG12_03462 | -
rxn11766_c: 6-Methylthiopurine 5'-Monophosphate Ribonucleotide:Diphosphate Phospho-D-Ribosyltransferase | 6-Methylmercaptopurine + PRPP <=> 6-Methylthioinosine-5'-monophosphate + PPi + H+ | cytosol | 2.4.2.8 | gvg:HMPREF0421_20441 | -
rxn11765_c: 6-Thioinosine 5'-Monophosphate:Diphosphate Phospho-D-Ribosyltransferase | Mercaptopurine + PRPP <=> 6-Thioinosine 5'-monophosphate + PPi + H+ | cytosol | 2.4.2.8 | gvg:HMPREF0421_20441 | -
rxn11768_c: 6-thioinosine 5'-monophosphate:NAD+ oxidoreductase | 6-Thioinosine 5'-monophosphate + H2O + NAD <=> 6-Thioxanthine 5'-monophosphate + NADH + H+ | cytosol | 1.1.1.205 | gvg:HMPREF0421_20803 or gvg:HMPREF0421_20943 | -
rxn11772_c: 6-Thioxanthine 5'-Monophosphate:L-Glutamine Amido-Ligase (Amp-Forming) | H2O + ATP + L-Glutamine + 6-Thioxanthine 5'-monophosphate <=> 6-Thioguanosine monophosphate + PPi + AMP + L-Glutamate + 3 H+ | cytosol | 6.3.5.2 | gvh:HMPREF9231_0973 | -
rxn11773_c: 6-Thioguanosine Monophosphate:Diphosphate Phospho-D-Ribosyltransferase | Thioguanine + PRPP <=> PPi + H+ + 6-Thioguanosine monophosphate | cytosol | 2.4.2.8 | gvg:HMPREF0421_20441 | -